# Cardiolipin Biosynthesis CL(18:1(9Z)/14:0/16:0/22:6(4Z,7Z,10Z,13Z,16Z,19Z)) (SMP0651751)

Organism: Rattus norvegicus
Category: Metabolite Pathway / Metabolic
Propagated by homology from SMP0213870

## Description
Cardiolipin (CL) is an important component of the inner mitochondrial membrane where it constitutes about 20% of the total lipid composition. It is essential for the optimal function of numerous enzymes that are involved in mitochondrial energy metabolism (Wikipedia). Cardiolipin biosynthesis occurs mainly in the mitochondria, but there also exists an alternative synthesis route for CDP-diacylglycerol that takes place in the endoplasmic reticulum. This second route may supplement this pathway. All membrane-localized enzymes are coloured dark green in the image. First, dihydroxyacetone phosphate (or glycerone phosphate) from glycolysis is used by the cytosolic enzyme glycerol-3-phosphate dehydrogenase [NAD(+)] to synthesize sn-glycerol 3-phosphate. Second, the mitochondrial outer membrane enzyme glycerol-3-phosphate acyltransferase esterifies an acyl-group to the sn-1 position of sn-glycerol 3-phosphate to form 1-acyl-sn-glycerol 3-phosphate (lysophosphatidic acid or LPA). Third, the enzyme 1-acyl-sn-glycerol-3-phosphate acyltransferase converts LPA into phosphatidic acid (PA or 1,2-diacyl-sn-glycerol 3-phosphate) by esterifying an acyl-group to the sn-2 position of the glycerol backbone. PA is then transferred to the inner mitochondrial membrane to continue cardiolipin synthesis. Fourth, magnesium-dependent phosphatidate cytidylyltransferase catalyzes the conversion of PA into CDP-diacylglycerol. Fifth, CDP-diacylglycerol--glycerol-3-phosphate 3-phosphatidyltransferase synthesizes phosphatidylglycerophosphate (PGP). Sixth, phosphatidylglycerophosphatase and protein-tyrosine phosphatase dephosphorylates PGP to form phosphatidylglycerol (PG). Last, cardiolipin synthase catalyzes the synthesis of cardiolipin by transferring a phosphatidyl group from a second CDP-diacylglycerol to PG. It requires a divalent metal cation cofactor.

## References
PMID 15057822, PMID 22673903, PMID 15489334, PMID 15632090